Transport in an organism or community that the file does not name
Subsystem of bin42.fa_assembly.RAST.mdl (vicru93/Community-scale-metabolic-modelling-in-AD), a genome-scale metabolic model of an organism or community that the file does not name. It holds 50 reactions and 59 genes.
The model file names no subsystems; reactions are grouped by the subsystem or pathway that their identifiers have in BiGG, VMH, KEGG or MetaCyc, so a group may be only a fragment of its pathway.

1. L-methionine R-oxide transport via ABC system
   H2O [cytosol] + ATP [cytosol] + L-methionine R-oxide [extracellular space] -> ADP [cytosol] + Phosphate [cytosol] + H+ [cytosol] + L-methionine R-oxide [cytosol]
   Genes: bin42.fa_assembly.RAST.CDS.442_mRNA and bin42.fa_assembly.RAST.CDS.441 and bin42.fa_assembly.RAST.CDS.985 and bin42.fa_assembly.RAST.CDS.985_mRNA and bin42.fa_assembly.RAST.CDS.441_mRNA and bin42.fa_assembly.RAST.CDS.442

2. Lead (Pb+2) ABC transporter
   H2O [cytosol] + ATP [cytosol] + Pb [cytosol] -> ADP [cytosol] + Phosphate [cytosol] + H+ [cytosol] + Pb [extracellular space]
   Genes: bin42.fa_assembly.RAST.CDS.945 and bin42.fa_assembly.RAST.CDS.436 and bin42.fa_assembly.RAST.CDS.463 and bin42.fa_assembly.RAST.CDS.1410

3. oligopeptide-transporting ATPase, EC 3.6.3.23
   H2O [cytosol] + ATP [cytosol] + L-alanylglycine [extracellular space] -> ADP [cytosol] + Phosphate [cytosol] + H+ [cytosol] + L-alanylglycine [cytosol]
   Genes: bin42.fa_assembly.RAST.CDS.1424_mRNA and bin42.fa_assembly.RAST.CDS.1424

4. Dipeptide transport via ABC system (ala-thr), EC 3.A.1.5.-
   H2O [cytosol] + ATP [cytosol] + ala-L-Thr-L [extracellular space] -> ADP [cytosol] + Phosphate [cytosol] + H+ [cytosol] + ala-L-Thr-L [cytosol]
   Genes: bin42.fa_assembly.RAST.CDS.1424_mRNA and bin42.fa_assembly.RAST.CDS.1424

5. Dipeptide transport via ABC system (ala-glu), EC 3.A.1.5.-
   H2O [cytosol] + ATP [cytosol] + ala-L-glu-L [extracellular space] -> ADP [cytosol] + Phosphate [cytosol] + H+ [cytosol] + ala-L-glu-L [cytosol]
   Genes: bin42.fa_assembly.RAST.CDS.1424_mRNA and bin42.fa_assembly.RAST.CDS.1424

6. Cadmium-translocating P-type ATPase, EC 3.6.3.3, 3.6.3.46
   H2O [cytosol] + ATP [cytosol] + Cd2+ [cytosol] -> ADP [cytosol] + Phosphate [cytosol] + H+ [cytosol] + Cd2+ [extracellular space]
   Genes: bin42.fa_assembly.RAST.CDS.945 and bin42.fa_assembly.RAST.CDS.436 and bin42.fa_assembly.RAST.CDS.463 and bin42.fa_assembly.RAST.CDS.1410

7. chromate transport out via proton antiport, EC 2.A.51.-.-
   H+ [extracellular space] + chromate [cytosol] <-> H+ [cytosol] + chromate [extracellular space]
   Genes: bin42.fa_assembly.RAST.CDS.1291_mRNA and bin42.fa_assembly.RAST.CDS.1290 and bin42.fa_assembly.RAST.CDS.1291 and bin42.fa_assembly.RAST.CDS.1290_mRNA

8. oligopeptide-transporting ATPase, EC 3.6.3.23
   H2O [cytosol] + ATP [cytosol] + Cys-Gly [extracellular space] -> ADP [cytosol] + Phosphate [cytosol] + H+ [cytosol] + Cys-Gly [cytosol]
   Genes: bin42.fa_assembly.RAST.CDS.706 and bin42.fa_assembly.RAST.CDS.1424_mRNA and bin42.fa_assembly.RAST.CDS.1424

9. oligopeptide-transporting ATPase, EC 3.6.3.23
   H2O [cytosol] + ATP [cytosol] + Gly-Met [extracellular space] -> ADP [cytosol] + Phosphate [cytosol] + H+ [cytosol] + Gly-Met [cytosol]
   Genes: bin42.fa_assembly.RAST.CDS.1424_mRNA and bin42.fa_assembly.RAST.CDS.1424

10. phosphate-transporting ATPase, EC 7.3.2.1, 3.6.3.27
   H2O [cytosol] + ATP [cytosol] + Phosphate [extracellular space] -> ADP [cytosol] + 2 Phosphate [cytosol] + H+ [cytosol]
   Genes: (bin42.fa_assembly.RAST.CDS.68_mRNA and bin42.fa_assembly.RAST.CDS.68) or (bin42.fa_assembly.RAST.CDS.1325_mRNA and bin42.fa_assembly.RAST.CDS.1325 and bin42.fa_assembly.RAST.CDS.695 and bin42.fa_assembly.RAST.CDS.695_mRNA)

11. nonpolar-amino-acid-transporting ATPase, EC 3.6.3.22
   H2O [cytosol] + ATP [cytosol] + L-Methionine [extracellular space] -> ADP [cytosol] + Phosphate [cytosol] + L-Methionine [cytosol] + H+ [cytosol]
   Genes: bin42.fa_assembly.RAST.CDS.442_mRNA and bin42.fa_assembly.RAST.CDS.441 and bin42.fa_assembly.RAST.CDS.985 and bin42.fa_assembly.RAST.CDS.985_mRNA and bin42.fa_assembly.RAST.CDS.441_mRNA and bin42.fa_assembly.RAST.CDS.442 and bin42.fa_assembly.RAST.CDS.443

12. oligopeptide-transporting ATPase, EC 3.6.3.23
   H2O [cytosol] + ATP [cytosol] + ala-L-asp-L [extracellular space] -> ADP [cytosol] + Phosphate [cytosol] + H+ [cytosol] + ala-L-asp-L [cytosol]
   Genes: bin42.fa_assembly.RAST.CDS.1424_mRNA and bin42.fa_assembly.RAST.CDS.1424

13. Gly-Phe ABC transporters, EC 3.A.1.5.-
   H2O [cytosol] + ATP [cytosol] + Gly-Phe [extracellular space] -> ADP [cytosol] + Phosphate [cytosol] + H+ [cytosol] + Gly-Phe [cytosol]
   Genes: bin42.fa_assembly.RAST.CDS.1424_mRNA and bin42.fa_assembly.RAST.CDS.1424

14. spermidine transport via ABC system, EC 3.6.3.31
   H2O [cytosol] + ATP [cytosol] + Spermidine [extracellular space] -> ADP [cytosol] + Phosphate [cytosol] + H+ [cytosol] + Spermidine [cytosol]
   Genes: bin42.fa_assembly.RAST.CDS.1469_mRNA and bin42.fa_assembly.RAST.CDS.1467 and bin42.fa_assembly.RAST.CDS.1468_mRNA and bin42.fa_assembly.RAST.CDS.651 and bin42.fa_assembly.RAST.CDS.1469 and bin42.fa_assembly.RAST.CDS.1470 and bin42.fa_assembly.RAST.CDS.651_mRNA and bin42.fa_assembly.RAST.CDS.1173_mRNA and bin42.fa_assembly.RAST.CDS.791_mRNA and bin42.fa_assembly.RAST.CDS.1470_mRNA and bin42.fa_assembly.RAST.CDS.1173 and bin42.fa_assembly.RAST.CDS.791 and bin42.fa_assembly.RAST.CDS.1468 and bin42.fa_assembly.RAST.CDS.1467_mRNA

15. D-methionine transport via ABC system, EC 7.4.2.j
   H2O [cytosol] + ATP [cytosol] + D-Methionine [extracellular space] -> ADP [cytosol] + Phosphate [cytosol] + H+ [cytosol] + D-Methionine [cytosol]
   Genes: bin42.fa_assembly.RAST.CDS.442_mRNA and bin42.fa_assembly.RAST.CDS.441 and bin42.fa_assembly.RAST.CDS.985 and bin42.fa_assembly.RAST.CDS.985_mRNA and bin42.fa_assembly.RAST.CDS.441_mRNA and bin42.fa_assembly.RAST.CDS.442

16. Gly-Cys ABC transporters, EC 3.A.1.5.-
   H2O [cytosol] + ATP [cytosol] + Gly-Cys [extracellular space] -> ADP [cytosol] + Phosphate [cytosol] + H+ [cytosol] + Gly-Cys [cytosol]
   Genes: bin42.fa_assembly.RAST.CDS.1078 and bin42.fa_assembly.RAST.CDS.708 and bin42.fa_assembly.RAST.CDS.1077 and bin42.fa_assembly.RAST.CDS.1424_mRNA and bin42.fa_assembly.RAST.CDS.707 and bin42.fa_assembly.RAST.CDS.1424

17. putrescine transport via ABC system, EC 3.6.3.31
   H2O [cytosol] + ATP [cytosol] + Putrescine [extracellular space] -> ADP [cytosol] + Phosphate [cytosol] + H+ [cytosol] + Putrescine [cytosol]
   Genes: bin42.fa_assembly.RAST.CDS.1469_mRNA and bin42.fa_assembly.RAST.CDS.1467 and bin42.fa_assembly.RAST.CDS.1468_mRNA and bin42.fa_assembly.RAST.CDS.651 and bin42.fa_assembly.RAST.CDS.1469 and bin42.fa_assembly.RAST.CDS.1470 and bin42.fa_assembly.RAST.CDS.651_mRNA and bin42.fa_assembly.RAST.CDS.1173_mRNA and bin42.fa_assembly.RAST.CDS.791_mRNA and bin42.fa_assembly.RAST.CDS.1470_mRNA and bin42.fa_assembly.RAST.CDS.1173 and bin42.fa_assembly.RAST.CDS.791 and bin42.fa_assembly.RAST.CDS.1468 and bin42.fa_assembly.RAST.CDS.1467_mRNA

18. oligopeptide-transporting ATPase, EC 3.6.3.23
   H2O [cytosol] + ATP [cytosol] + Gly-Gln [extracellular space] -> ADP [cytosol] + Phosphate [cytosol] + H+ [cytosol] + Gly-Gln [cytosol]
   Genes: bin42.fa_assembly.RAST.CDS.1424_mRNA and bin42.fa_assembly.RAST.CDS.1424

19. ATP phosphohydrolase (disaccharide-importing), EC 3.6.3.18
   H2O [cytosol] + ATP [cytosol] + Amylotriose [extracellular space] -> ADP [cytosol] + Phosphate [cytosol] + H+ [cytosol] + Amylotriose [cytosol]
   Genes: bin42.fa_assembly.RAST.CDS.1169 and bin42.fa_assembly.RAST.CDS.606_mRNA and bin42.fa_assembly.RAST.CDS.1169_mRNA and bin42.fa_assembly.RAST.CDS.606

20. monosaccharide-transporting ATPase, EC 3.6.3.17
   H2O [cytosol] + ATP [cytosol] + Thyminose [extracellular space] -> ADP [cytosol] + Phosphate [cytosol] + H+ [cytosol] + Thyminose [cytosol]
   Genes: bin42.fa_assembly.RAST.CDS.644_mRNA and bin42.fa_assembly.RAST.CDS.644

21. Maltose-ABC transport, EC 3.6.3.18, 3.6.3.19
   H2O [cytosol] + ATP [cytosol] + Maltose [extracellular space] -> ADP [cytosol] + Phosphate [cytosol] + H+ [cytosol] + Maltose [cytosol]
   Genes: (bin42.fa_assembly.RAST.CDS.1169 and bin42.fa_assembly.RAST.CDS.606_mRNA and bin42.fa_assembly.RAST.CDS.1169_mRNA and bin42.fa_assembly.RAST.CDS.606) or (bin42.fa_assembly.RAST.CDS.607_mRNA and bin42.fa_assembly.RAST.CDS.607) or (bin42.fa_assembly.RAST.CDS.608 and bin42.fa_assembly.RAST.CDS.869 and bin42.fa_assembly.RAST.CDS.608_mRNA and bin42.fa_assembly.RAST.CDS.869_mRNA)

22. Gly-Try ABC transporters, EC 3.A.1.5.-
   H2O [cytosol] + ATP [cytosol] + Gly-Tyr [extracellular space] -> ADP [cytosol] + Phosphate [cytosol] + H+ [cytosol] + Gly-Tyr [cytosol]
   Genes: bin42.fa_assembly.RAST.CDS.1424_mRNA and bin42.fa_assembly.RAST.CDS.1424

23. L-methionine S-oxide transport via ABC system
   H2O [cytosol] + ATP [cytosol] + L-Methionine S-oxide [extracellular space] -> ADP [cytosol] + Phosphate [cytosol] + H+ [cytosol] + L-Methionine S-oxide [cytosol]
   Genes: bin42.fa_assembly.RAST.CDS.442_mRNA and bin42.fa_assembly.RAST.CDS.441 and bin42.fa_assembly.RAST.CDS.985 and bin42.fa_assembly.RAST.CDS.985_mRNA and bin42.fa_assembly.RAST.CDS.441_mRNA and bin42.fa_assembly.RAST.CDS.442

24. oligopeptide-transporting ATPase, EC 3.6.3.23
   H2O [cytosol] + ATP [cytosol] + Ala-Leu [extracellular space] -> ADP [cytosol] + Phosphate [cytosol] + H+ [cytosol] + Ala-Leu [cytosol]
   Genes: bin42.fa_assembly.RAST.CDS.1424_mRNA and bin42.fa_assembly.RAST.CDS.1424

25. oligopeptide-transporting ATPase, EC 3.6.3.23
   H2O [cytosol] + ATP [cytosol] + gly-asp-L [extracellular space] -> ADP [cytosol] + Phosphate [cytosol] + H+ [cytosol] + gly-asp-L [cytosol]
   Genes: bin42.fa_assembly.RAST.CDS.1424_mRNA and bin42.fa_assembly.RAST.CDS.1424

26. Dipeptide transport via ABC system (gly-pro-L), EC 3.A.1.5.-
   H2O [cytosol] + ATP [cytosol] + gly-pro-L [extracellular space] -> ADP [cytosol] + Phosphate [cytosol] + H+ [cytosol] + gly-pro-L [cytosol]
   Genes: bin42.fa_assembly.RAST.CDS.1424_mRNA and bin42.fa_assembly.RAST.CDS.1424

27. Gly-Leu ABC transporters, EC 3.A.1.5.-
   H2O [cytosol] + ATP [cytosol] + Gly-Leu [extracellular space] -> ADP [cytosol] + Phosphate [cytosol] + H+ [cytosol] + Gly-Leu [cytosol]
   Genes: bin42.fa_assembly.RAST.CDS.1424_mRNA and bin42.fa_assembly.RAST.CDS.1424

28. Biotin ABC transporter
   H2O [cytosol] + ATP [cytosol] + BIOT [extracellular space] -> ADP [cytosol] + Phosphate [cytosol] + H+ [cytosol] + BIOT [cytosol]
   Genes: bin42.fa_assembly.RAST.CDS.895 and bin42.fa_assembly.RAST.CDS.895_mRNA

29. Vitamin ABC transport
   H2O [cytosol] + ATP [cytosol] + Vitamin B12 [extracellular space] -> ADP [cytosol] + Phosphate [cytosol] + H+ [cytosol] + Vitamin B12 [cytosol]
   Genes: bin42.fa_assembly.RAST.CDS.667

30. Dipeptide transport via ABC system (gly-glu)
   H2O [cytosol] + ATP [cytosol] + gly-glu-L [extracellular space] -> ADP [cytosol] + Phosphate [cytosol] + H+ [cytosol] + gly-glu-L [cytosol]
   Genes: bin42.fa_assembly.RAST.CDS.1424_mRNA and bin42.fa_assembly.RAST.CDS.1424

31. oligopeptide-transporting ATPase, EC 3.6.3.23
   H2O [cytosol] + ATP [cytosol] + Ala-Gln [extracellular space] -> ADP [cytosol] + Phosphate [cytosol] + H+ [cytosol] + Ala-Gln [cytosol]
   Genes: bin42.fa_assembly.RAST.CDS.1424_mRNA and bin42.fa_assembly.RAST.CDS.1424

32. Dipeptide transport via ABC system (met-ala), EC 3.A.1.5.-
   H2O [cytosol] + ATP [cytosol] + met-L-ala-L [extracellular space] -> ADP [cytosol] + Phosphate [cytosol] + H+ [cytosol] + met-L-ala-L [cytosol]
   Genes: bin42.fa_assembly.RAST.CDS.1424_mRNA and bin42.fa_assembly.RAST.CDS.1424

33. Dipeptide transport via ABC system (gly-asn), EC 3.A.1.5.-
   H2O [cytosol] + ATP [cytosol] + gly-asn-L [extracellular space] -> ADP [cytosol] + Phosphate [cytosol] + H+ [cytosol] + gly-asn-L [cytosol]
   Genes: bin42.fa_assembly.RAST.CDS.1424_mRNA and bin42.fa_assembly.RAST.CDS.1424

34. oligopeptide-transporting ATPase, EC 3.6.3.23
   H2O [cytosol] + ATP [cytosol] + Ala-His [extracellular space] -> ADP [cytosol] + Phosphate [cytosol] + H+ [cytosol] + Ala-His [cytosol]
   Genes: bin42.fa_assembly.RAST.CDS.1424_mRNA and bin42.fa_assembly.RAST.CDS.1424

35. Zn2+:proton symport
   Zn2+ [extracellular space] + H+ [extracellular space] <-> Zn2+ [cytosol] + H+ [cytosol]
   Genes: bin42.fa_assembly.RAST.CDS.1103 and bin42.fa_assembly.RAST.CDS.1103_mRNA

36. Tetrathionate transport in via proton symport
   H+ [extracellular space] + Tetrathionate [extracellular space] <-> H+ [cytosol] + Tetrathionate [cytosol]

37. formate transport in via proton symport
   Formate [extracellular space] + H+ [extracellular space] <-> Formate [cytosol] + H+ [cytosol]

38. D-lactate transport via proton symport (periplasm)
   H+ [extracellular space] + D-Lactate [extracellular space] <-> H+ [cytosol] + D-Lactate [cytosol]

39. 4-Hydroxybenzoate transport via proton symport
   H+ [extracellular space] + 4-Hydroxybenzoate [extracellular space] -> 4-Hydroxybenzoate [cytosol] + H+ [cytosol]

40. AMP transport in/out via proton symport
   AMP [extracellular space] + H+ [extracellular space] -> AMP [cytosol] + H+ [cytosol]

41. CoA transporter
   CoA [extracellular space] -> CoA [cytosol]

42. 5-Methylthio-D-ribose transport in/out via proton symport
   H+ [cytosol] + 5-Methylthio-D-ribose [cytosol] -> H+ [extracellular space] + 5-Methylthio-D-ribose [extracellular space]

43. NADH-Ubiquinone Oxidoreductase (Na+ translocating)
   NAD [cytosol] + 2 Na+ [extracellular space] + Ubiquinol-8 [cytosol] -> NADH [cytosol] + H+ [cytosol] + 2 Na+ [cytosol] + Ubiquinone-8 [cytosol]

44. riboflavin transport in via proton symport
   H+ [extracellular space] + Riboflavin [extracellular space] -> H+ [cytosol] + Riboflavin [cytosol]

45. manganese transport in via proton symport, EC 2.A.55.-.-
   Mn2+ [extracellular space] + H+ [extracellular space] -> Mn2+ [cytosol] + H+ [cytosol]

46. folate transport via proton simport
   H+ [extracellular space] + Folate [extracellular space] -> H+ [cytosol] + Folate [cytosol]

47. Copper transport via ABC system
   H2O [cytosol] + ATP [cytosol] + Cu2+ [extracellular space] -> ADP [cytosol] + Phosphate [cytosol] + Cu2+ [cytosol] + H+ [cytosol]
   Genes: bin42.fa_assembly.RAST.CDS.945 and bin42.fa_assembly.RAST.CDS.436 and bin42.fa_assembly.RAST.CDS.463 and bin42.fa_assembly.RAST.CDS.1410

48. Copper-transporting ATPase, EC 3.6.3.4, 3.6.3.-
   H2O [cytosol] + ATP [cytosol] + Cu2+ [cytosol] -> ADP [cytosol] + Phosphate [cytosol] + Cu2+ [extracellular space] + H+ [cytosol]
   Genes: bin42.fa_assembly.RAST.CDS.945 and bin42.fa_assembly.RAST.CDS.436 and bin42.fa_assembly.RAST.CDS.463 and bin42.fa_assembly.RAST.CDS.1410

49. monosaccharide-transporting ATPase, EC 3.6.3.17
   H2O [cytosol] + ATP [cytosol] + D-Ribose [extracellular space] -> ADP [cytosol] + Phosphate [cytosol] + H+ [cytosol] + D-Ribose [cytosol]
   Genes: bin42.fa_assembly.RAST.CDS.644_mRNA and bin42.fa_assembly.RAST.CDS.644

50. D-ribose transport out via ABC system, EC 3.A.1.2.-
   H2O [cytosol] + ATP [cytosol] + D-Ribose [cytosol] -> ADP [cytosol] + Phosphate [cytosol] + H+ [cytosol] + D-Ribose [extracellular space]
   Genes: bin42.fa_assembly.RAST.CDS.644_mRNA and bin42.fa_assembly.RAST.CDS.644

Genes: bin42.fa_assembly.RAST.CDS.442_mRNA, bin42.fa_assembly.RAST.CDS.441, bin42.fa_assembly.RAST.CDS.985, bin42.fa_assembly.RAST.CDS.985_mRNA, bin42.fa_assembly.RAST.CDS.441_mRNA, bin42.fa_assembly.RAST.CDS.442, bin42.fa_assembly.RAST.CDS.945, bin42.fa_assembly.RAST.CDS.436, bin42.fa_assembly.RAST.CDS.463, bin42.fa_assembly.RAST.CDS.1410, bin42.fa_assembly.RAST.CDS.1424_mRNA, bin42.fa_assembly.RAST.CDS.1424, bin42.fa_assembly.RAST.CDS.1291_mRNA, bin42.fa_assembly.RAST.CDS.1290, bin42.fa_assembly.RAST.CDS.1291, bin42.fa_assembly.RAST.CDS.1290_mRNA, bin42.fa_assembly.RAST.CDS.706, bin42.fa_assembly.RAST.CDS.68_mRNA, bin42.fa_assembly.RAST.CDS.68, bin42.fa_assembly.RAST.CDS.1325_mRNA, bin42.fa_assembly.RAST.CDS.1325, bin42.fa_assembly.RAST.CDS.695, bin42.fa_assembly.RAST.CDS.695_mRNA, bin42.fa_assembly.RAST.CDS.443, bin42.fa_assembly.RAST.CDS.1469_mRNA, bin42.fa_assembly.RAST.CDS.1467, bin42.fa_assembly.RAST.CDS.1468_mRNA, bin42.fa_assembly.RAST.CDS.651, bin42.fa_assembly.RAST.CDS.1469, bin42.fa_assembly.RAST.CDS.1470, bin42.fa_assembly.RAST.CDS.651_mRNA, bin42.fa_assembly.RAST.CDS.1173_mRNA, bin42.fa_assembly.RAST.CDS.791_mRNA, bin42.fa_assembly.RAST.CDS.1470_mRNA, bin42.fa_assembly.RAST.CDS.1173, bin42.fa_assembly.RAST.CDS.791, bin42.fa_assembly.RAST.CDS.1468, bin42.fa_assembly.RAST.CDS.1467_mRNA, bin42.fa_assembly.RAST.CDS.1078, bin42.fa_assembly.RAST.CDS.708, bin42.fa_assembly.RAST.CDS.1077, bin42.fa_assembly.RAST.CDS.707, bin42.fa_assembly.RAST.CDS.1169, bin42.fa_assembly.RAST.CDS.606_mRNA, bin42.fa_assembly.RAST.CDS.1169_mRNA, bin42.fa_assembly.RAST.CDS.606, bin42.fa_assembly.RAST.CDS.644_mRNA, bin42.fa_assembly.RAST.CDS.644, bin42.fa_assembly.RAST.CDS.607_mRNA, bin42.fa_assembly.RAST.CDS.607, bin42.fa_assembly.RAST.CDS.608, bin42.fa_assembly.RAST.CDS.869, bin42.fa_assembly.RAST.CDS.608_mRNA, bin42.fa_assembly.RAST.CDS.869_mRNA, bin42.fa_assembly.RAST.CDS.895, bin42.fa_assembly.RAST.CDS.895_mRNA, bin42.fa_assembly.RAST.CDS.667, bin42.fa_assembly.RAST.CDS.1103, bin42.fa_assembly.RAST.CDS.1103_mRNA